Alanine, aspartate and glutamate metabolism in Campylobacter insulaenigrae NCTC 12927
Subsystem of KBase model GCF_000816185.1, a genome-scale metabolic model of Campylobacter insulaenigrae NCTC 12927. It holds 9 reactions and 9 genes.
The model file names no subsystems; reactions are grouped by the subsystem or pathway that their identifiers have in BiGG, VMH, KEGG or MetaCyc, so a group may be only a fragment of its pathway.

1. (S)-1-pyrroline-5-carboxylate:NAD+ oxidoreductase, EC 1.5.1.12
   2 H2O + NAD + 1-Pyrroline-5-carboxylate <=> NADH + L-Glutamate + H+  (cytosol)
   Genes: CINS_RS01755

2. L-glutamine:D-fructose-6-phosphate isomerase (deaminating), EC 2.6.1.16
   L-Glutamine + D-fructose-6-phosphate <=> L-Glutamate + D-Glucosamine phosphate  (cytosol)
   Genes: glmS

3. L-Glutamate:ammonia ligase (ADP-forming), EC 6.3.1.2
   ATP + NH3 + L-Glutamate => ADP + Phosphate + L-Glutamine + H+  (cytosol)
   Genes: glnA

4. L-aspartate:L-glutamine amido-ligase (AMP-forming), EC 6.3.5.4
   H2O + ATP + L-Aspartate + L-Glutamine => PPi + AMP + L-Glutamate + 2 H+ + L-Asparagine  (cytosol)

5. L-Aspartate:2-oxoglutarate aminotransferase, EC 2.6.1.1
   2-Oxoglutarate + L-Aspartate <=> L-Glutamate + Oxaloacetate  (cytosol)
   Genes: CINS_RS06765 and CINS_RS02525

6. L-Asparagine amidohydrolase, EC 3.5.1.1, 3.5.1.38
   H2O + L-Asparagine => NH3 + L-Aspartate  (cytosol)
   Genes: CINS_RS00410

7. L-Citrulline:L-aspartate ligase (AMP-forming), EC 6.3.4.5
   ATP + L-Aspartate + Citrulline <=> PPi + AMP + 2 H+ + L-Argininosuccinate  (cytosol)
   Genes: CINS_RS03630

8. 2-(Nomega-L-arginino)succinate arginine-lyase (fumarate-forming), EC 4.3.2.1
   L-Argininosuccinate <=> L-Arginine + Fumarate  (cytosol)
   Genes: argH

9. L-Aspartate ammonia-lyase, EC 3.5.1.38, 4.3.1.1
   L-Aspartate <=> NH3 + Fumarate  (cytosol)
   Genes: CINS_RS00640

Genes: argH, glmS, CINS_RS01755, glnA, CINS_RS06765, CINS_RS02525, CINS_RS03630, CINS_RS00410, CINS_RS00640